One subsystem of AGORA2 Clostridioides difficile CIP 107932, a genome-scale metabolic model of Clostridioides difficile CIP 107932, version 2.01: 21 reactions and 25 genes.

- L-aspartate + H2O + O2 -> Hydrogen peroxide + Ammonium + Oxaloacetate in the cytosol. L-aspartate oxidase (EC 1.4.3.16), encoded by EAA_RS0211835 or KNZ77_RS11635 [WP_003430790.1].
- L-aspartate + Fumarate -> H+ + Iminoaspartate + Succinate in the cytosol. L-aspartate oxidase (EC 1.4.3.16), no gene assigned.
- Dihydroxyacetone phosphate + Iminoaspartate -> 2 H2O + phosphate + quinolinate(2-) in the cytosol. quinolinate synthase (EC 4.1.99.-), encoded by 499176.4.1919.peg.
- 2 H+ + 5-Phospho-alpha-D-ribose 1-diphosphate + quinolinate(2-) -> CO2 + Nicotinate D-ribonucleotide + Diphosphate in the cytosol. Nicotinate-Nucleotide Diphosphorylase (Carboxylating) (EC 2.4.2.19), encoded by 499176.4.1917.peg.
- ATP + H+ + Nicotinate D-ribonucleotide -> Deamino-NAD+ + Diphosphate in the cytosol. Nicotinate-Nucleotide Adenylyltransferase (EC 2.7.7.1, 2.7.7.18), encoded by 499176.4.2086.peg.
- ATP + Deamino-NAD+ + Ammonium -> AMP + H+ + NAD+ + Diphosphate in the cytosol. NAD synthase (nh3) (EC 6.3.1.5, 6.3.5.1), encoded by 499176.4.352.peg.
- ATP + Deamino-NAD+ + L-glutamine + H2O -> AMP + L-glutamate + H+ + NAD+ + Diphosphate in the cytosol. NAD Synthase (Glutamine-Hydrolysing) (EC 6.3.5.1), encoded by WP_009888046.1.
- 5,6-Dimethylbenzimidazole + Nicotinate D-ribonucleotide -> N1-(5-Phospho-alpha-D-ribosyl)-5,6-dimethylbenzimidazole + H+ + Nicotinate in the cytosol. Nicotinate-nucleotide dimethylbenzimidazole phosphoribosyltransferase (EC 2.4.2.21), encoded by EAA_RS0217120 or cobT [WP_003437772.1].
- H+ + Nicotinate + 5-Phospho-alpha-D-ribose 1-diphosphate -> Nicotinate D-ribonucleotide + Diphosphate in the cytosol. NAPRTase (EC 2.4.2.11), encoded by EAA_RS0217655 or KNZ77_RS17825 [WP_003427657.1].
- H2O + Nicotinate D-ribonucleotide -> Nicotinate D-ribonucleoside + phosphate in the cytosol. Nicotinate D-Ribonucleotide Phosphohydrolase (EC 3.1.3.-, 3.1.3.5), encoded by EAA_RS0212705.
- H+ + Nicotinate + alpha-D-Ribose 1-phosphate <-> Nicotinate D-ribonucleoside + phosphate in the cytosol. nucleotide phosphatase (EC 2.4.2.1), encoded by EAA_RS0205805 or KNZ77_RS05985 [WP_009888977.1].
- H2O + NMN <-> Ammonium + Nicotinate D-ribonucleotide in the cytosol. Nicotinamide-D-Ribonucleotide Amidohydrolase (EC 3.5.1.42), encoded by EAA_RS0216020 or WP_009891628.1.
- L-aspartate + O2 -> Hydrogen peroxide + H+ + Iminoaspartate in the cytosol. L-aspartate oxidase (EC 1.4.3.16), encoded by 499176.4.1918.peg.
- 1-methylnicotinamide + H2O + O2 -> N1-Methyl-4-Pyridone-5-Carboxamide + Hydrogen peroxide + H+ in the cytosol. Aldehyde:Oxygen Oxidoreductase (EC 1.2.3.1), encoded by WP_009890192.1 or WP_009893443.1 or WP_009890206.1.
- 1-methylnicotinamide + H2O + O2 -> N1-Methyl-2-Pyridone-5-Carboxamide + Hydrogen peroxide + H+ in the cytosol. Aldehyde:Oxygen Oxidoreductase (EC 1.2.3.1), encoded by WP_009890206.1 or WP_009893443.1 or WP_009890192.1.
- ATP + NAD+ -> ADP + H+ + NADP+ in the cytosol. NAD Kinase (EC 2.7.1.23), encoded by EAA_RS0205005.
- dTTP + NAD+ -> dTDP + H+ + NADP+ in the cytosol. NAD kinase (dTTP) (EC 2.7.1.23), encoded by EAA_RS0205005.
- ATP + H+ + NMN -> NAD+ + Diphosphate in the cytosol. nicotinamide-nucleotide adenylyltransferase (EC 2.7.7.1, 2.7.7.18), encoded by WP_009893726.1 or EAA_RS0212645.
- ADP + H+ + NMN -> ATP + N-Ribosylnicotinamide in the cytosol. NMN phosphatase (EC 3.1.3.2), encoded by EAA_RS0206295.
- phosphate + N-Ribosylnicotinamide <-> H+ + Nicotinamide + alpha-D-Ribose 1-phosphate in the cytosol. Purine-Nucleoside Phosphorylase (EC 2.4.2.-, 2.4.2.1), encoded by EAA_RS0205805 or KNZ77_RS05985 [WP_009888977.1].
- H2O + Nicotinamide -> Nicotinate + Ammonium in the cytosol. nicotinamidase (EC 3.5.1.19), encoded by EAA_RS0206750.

Genes: EAA_RS0211835, KNZ77_RS11635, 499176.4.1918.peg, WP_009890192.1, WP_009893443.1, WP_009890206.1, EAA_RS0205005, 499176.4.352.peg, WP_009888046.1, EAA_RS0217655, KNZ77_RS17825, WP_009893726.1, EAA_RS0212645, EAA_RS0206295, EAA_RS0206750, 499176.4.2086.peg, EAA_RS0217120, cobT, 499176.4.1917.peg, EAA_RS0205805, KNZ77_RS05985, EAA_RS0212705, 499176.4.1919.peg, EAA_RS0216020, WP_009891628.1

Subsystem: NAD metabolism